Glycolysis / Gluconeogenesis - Shigella flexneri Shi06HN006 (serotype Yv)
KEGG pathway sfs00010
Organism: Shigella flexneri Shi06HN006 (serotype Yv) (Prokaryotes > Bacteria > Enterobacteria > Shigella)
Projected from a reference pathway through KEGG orthologs, so not all of it need apply to this organism.
Class: Metabolism > Carbohydrate metabolism

Glycolysis is the process of converting glucose into pyruvate and generating small amounts of ATP (energy) and NADH (reducing power). It is a central pathway that produces important precursor metabolites: six-carbon compounds of glucose-6P and fructose-6P and three-carbon compounds of glycerone-P, glyceraldehyde-3P, glycerate-3P, phosphoenolpyruvate, and pyruvate. Acetyl-CoA, another important precursor metabolite, is produced by oxidative decarboxylation of pyruvate. When the enzyme genes of this pathway are examined in completely sequenced genomes, the reaction steps of three-carbon compounds from glycerone-P to pyruvate form a conserved core module, which is found in almost all organisms and which sometimes contains operon structures in bacterial genomes. Gluconeogenesis is a synthesis pathway of glucose from noncarbohydrate precursors. It is essentially a reversal of glycolysis with minor variations of alternative paths.

## Glycolysis (Embden-Meyerhof pathway), glucose => pyruvate (module M00001, complete in this genome)
Step 1: alpha-D-Glucose => alpha-D-Glucose 6-phosphate. ATP + alpha-D-Glucose <=> ADP + alpha-D-Glucose 6-phosphate (R01786, EC 2.7.1.2). Catalysed by glucokinase: SFyv_3558.
Step 2: alpha-D-Glucose 6-phosphate <=> D-Fructose 6-phosphate (R13199, EC 5.3.1.9). Catalysed by glucose-6-phosphate isomerase: SFyv_6070.
Step 3: D-Fructose 6-phosphate => D-Fructose 1,6-bisphosphate. ATP + D-Fructose 6-phosphate <=> ADP + D-Fructose 1,6-bisphosphate (R00756, EC 2.7.1.11). Catalysed by 6-phosphofructokinase 1: SFyv_5774; 6-phosphofructokinase 2: SFyv_2212.
Step 4: D-Fructose 1,6-bisphosphate <=> Glycerone phosphate + D-Glyceraldehyde 3-phosphate (R01068, EC 4.1.2.13). Catalysed by fructose-bisphosphate aldolase, class II: SFyv_4218; fructose-bisphosphate aldolase, class I: SFyv_3121.
Step 5: Glycerone phosphate <=> D-Glyceraldehyde 3-phosphate. D-Glyceraldehyde 3-phosphate <=> Glycerone phosphate (R01015, EC 5.3.1.1). Catalysed by triosephosphate isomerase (TIM): SFyv_5780.
Step 6: D-Glyceraldehyde 3-phosphate <=> 3-Phospho-D-glyceroyl phosphate. D-Glyceraldehyde 3-phosphate + Orthophosphate + NAD+ <=> 3-Phospho-D-glyceroyl phosphate + NADH + H+ (R01061, EC 1.2.1.12). Catalysed by glyceraldehyde 3-phosphate dehydrogenase (phosphorylating): SFyv_2119, SFyv_2628.
Step 7: 3-Phospho-D-glyceroyl phosphate <=> 3-Phospho-D-glycerate. ATP + 3-Phospho-D-glycerate <=> ADP + 3-Phospho-D-glyceroyl phosphate (R01512, EC 2.7.2.3). Catalysed by phosphoglycerate kinase: SFyv_4221.
Step 8: 3-Phospho-D-glycerate <=> 2-Phospho-D-glycerate. 2-Phospho-D-glycerate <=> 3-Phospho-D-glycerate (R01518, EC 5.4.2.11, 5.4.2.12). Catalysed by 2,3-bisphosphoglycerate-dependent phosphoglycerate mutase: SFyv_0766; 2,3-bisphosphoglycerate-independent phosphoglycerate mutase: SFyv_5280; 2,3-bisphosphoglycerate-dependent phosphoglycerate mutase: SFyv_6427.
Step 9: 2-Phospho-D-glycerate <=> Phosphoenolpyruvate. 2-Phospho-D-glycerate <=> Phosphoenolpyruvate + H2O (R00658, EC 4.2.1.11). Catalysed by enolase 1/2/3: SFyv_4055.
Step 10: Phosphoenolpyruvate => Pyruvate. ATP + Pyruvate <=> ADP + Phosphoenolpyruvate (R00200, EC 2.7.1.40). Catalysed by pyruvate kinase: SFyv_2500, SFyv_2732.

## Gluconeogenesis, oxaloacetate => fructose-6P (module M00003, complete in this genome)
Step 1: Oxaloacetate => Phosphoenolpyruvate. ATP + Oxaloacetate <=> ADP + Phosphoenolpyruvate + CO2 (R00341, EC 4.1.1.49). Catalysed by phosphoenolpyruvate carboxykinase (ATP): SFyv_4939.
Step 2: Phosphoenolpyruvate <=> 2-Phospho-D-glycerate. Reaction R00658 (SFyv_4055), as in step 9 of module M00001.
Step 3: 2-Phospho-D-glycerate <=> 3-Phospho-D-glycerate. Reaction R01518 (SFyv_0766, SFyv_5280, SFyv_6427), as in step 8 of module M00001.
Step 4: 3-Phospho-D-glycerate <=> 3-Phospho-D-glyceroyl phosphate. Reaction R01512 (SFyv_4221), as in step 7 of module M00001.
Step 5: 3-Phospho-D-glyceroyl phosphate <=> D-Glyceraldehyde 3-phosphate. Reaction R01061 (SFyv_2119, SFyv_2628), as in step 6 of module M00001.
Step 6: D-Glyceraldehyde 3-phosphate <=> Glycerone phosphate. Reaction R01015 (SFyv_5780), as in step 5 of module M00001.
Step 7: Glycerone phosphate + D-Glyceraldehyde 3-phosphate <=> D-Fructose 1,6-bisphosphate. Reaction R01068 (SFyv_4218, SFyv_3121), as in step 4 of module M00001.
Step 8: D-Fructose 1,6-bisphosphate => D-Fructose 6-phosphate. D-Fructose 1,6-bisphosphate + H2O <=> D-Fructose 6-phosphate + Orthophosphate (R00762, EC 3.1.3.11). Catalysed by fructose-1,6-bisphosphatase II: SFyv_4232, SFyv_5787; fructose-1,6-bisphosphatase I: SFyv_6185.

## Pyruvate oxidation, pyruvate => acetyl-CoA (module M00307, complete in this genome)
Step 1: Pyruvate + Thiamin diphosphate => 2-(alpha-Hydroxyethyl)thiamine diphosphate. Pyruvate + Thiamin diphosphate <=> 2-(alpha-Hydroxyethyl)thiamine diphosphate + CO2 (R00014, EC 1.2.4.1). Catalysed by pyruvate dehydrogenase E1 component: SFyv_0143.
Step 2: 2-(alpha-Hydroxyethyl)thiamine diphosphate + Enzyme N6-(lipoyl)lysine <=> [Dihydrolipoyllysine-residue acetyltransferase] S-acetyldihydrolipoyllysine + Thiamin diphosphate (R03270, EC 1.2.4.1). Catalysed by pyruvate dehydrogenase E1 component: SFyv_0143.
Step 3: [Dihydrolipoyllysine-residue acetyltransferase] S-acetyldihydrolipoyllysine <=> Acetyl-CoA + Enzyme N6-(dihydrolipoyl)lysine. Acetyl-CoA + Enzyme N6-(dihydrolipoyl)lysine <=> CoA + [Dihydrolipoyllysine-residue acetyltransferase] S-acetyldihydrolipoyllysine (R02569, EC 2.3.1.12). Catalysed by pyruvate dehydrogenase E2 component (dihydrolipoyllysine-residue acetyltransferase): SFyv_0145.
- Alternative to steps 1-3: Pyruvate => Acetyl-CoA. Pyruvate + CoA + NAD+ <=> Acetyl-CoA + CO2 + NADH + H+ (R00209, EC 1.2.1.104). Catalysed by pyruvate dehydrogenase E1 component: SFyv_0143; dihydrolipoyl dehydrogenase: SFyv_0147; pyruvate dehydrogenase E2 component (dihydrolipoyllysine-residue acetyltransferase): SFyv_0145. Alternatively: 2 Reduced ferredoxin + Acetyl-CoA + CO2 + 2 H+ <=> 2 Oxidized ferredoxin + Pyruvate + CoA (R01196, EC 1.2.7.1). Catalysed by pyruvate-ferredoxin/flavodoxin oxidoreductase: SFyv_2668. Alternatively: Pyruvate + CoA + Oxidized flavodoxin <=> Acetyl-CoA + CO2 + Reduced flavodoxin (R10866, EC 1.2.8.1). Catalysed by pyruvate-ferredoxin/flavodoxin oxidoreductase: SFyv_2668.
Step 4: Enzyme N6-(dihydrolipoyl)lysine <=> Enzyme N6-(lipoyl)lysine. Enzyme N6-(dihydrolipoyl)lysine + NAD+ <=> Enzyme N6-(lipoyl)lysine + NADH + H+ (R07618, EC 1.8.1.4). Catalysed by dihydrolipoyl dehydrogenase: SFyv_0147.

## Further reactions
- alpha-D-Glucose <=> beta-D-Glucose (R01602, EC 5.1.3.3). Catalysed by aldose 1-epimerase: SFyv_0765.
- beta-D-Glucose => beta-D-Glucose 6-phosphate. ATP + beta-D-Glucose <=> ADP + beta-D-Glucose 6-phosphate (R01600, EC 2.7.1.2). Catalysed by glucokinase: SFyv_3558.
- alpha-D-Glucose 6-phosphate <=> beta-D-Glucose 6-phosphate (R02739, EC 5.1.3.15, 5.3.1.9). Catalysed by glucose-6-phosphate 1-epimerase: SFyv_2117; glucose-6-phosphate isomerase: SFyv_6070.
- alpha-D-Glucose 6-phosphate <=> beta-D-Fructose 6-phosphate (R02740, EC 5.3.1.9). Catalysed by glucose-6-phosphate isomerase: SFyv_6070.
- Pyruvate <=> Phosphoenolpyruvate. ATP + Pyruvate + H2O <=> AMP + Phosphoenolpyruvate + Orthophosphate (R00199, EC 2.7.9.2). Catalysed by pyruvate, water dikinase: SFyv_2241.
- Acetate => Acetyl-CoA. ATP + Acetate + CoA <=> AMP + Diphosphate + Acetyl-CoA (R00235, EC 6.2.1.1). Catalysed by acetyl-CoA synthetase: SFyv_5999.
- Acetaldehyde <=> Acetate. Acetaldehyde + NADP+ + H2O <=> Acetate + NADPH + H+ (R00711, EC 1.2.1.-). Catalysed by aldehyde dehydrogenase: SFyv_5245.
- Ethanol <=> Acetaldehyde. Ethanol + NADP+ <=> Acetaldehyde + NADPH + H+ (R00746, EC 1.1.1.2). Catalysed by alcohol/geraniol dehydrogenase (NADP+): SFyv_6135.
- Ethanol <=> Acetaldehyde. Ethanol + NAD+ <=> Acetaldehyde + NADH + H+ (R00754, EC 1.1.1.1). Catalysed by acetaldehyde dehydrogenase / alcohol dehydrogenase: SFyv_1843; alcohol dehydrogenase, propanol-preferring: SFyv_2557; alcohol dehydrogenase: SFyv_5246.
- D-Glucose 1-phosphate => alpha-D-Glucose. D-Glucose 1-phosphate + H2O <=> alpha-D-Glucose + Orthophosphate (R00947, EC 3.1.3.10). Catalysed by glucose-1-phosphatase: SFyv_1421; glucose-1-phosphatase: SFyv_5715.
- D-Glucose 1-phosphate <=> alpha-D-Glucose 6-phosphate (R00959, EC 5.4.2.2). Catalysed by phosphoglucomutase: SFyv_0859.
- D-Glucose => alpha-D-Glucose 6-phosphate. Protein N(pi)-phospho-L-histidine + D-Glucose <=> Protein histidine + alpha-D-Glucose 6-phosphate (R02738, EC 2.7.1.199). Catalysed by sugar PTS system EIIA component: SFyv_3587; glucose PTS system EIICB or EIICBA component: SFyv_1644; maltose/glucose PTS system EIICB component: SFyv_2407.
- Salicin => Salicin 6-phosphate. Protein N(pi)-phospho-L-histidine + Salicin <=> Protein histidine + Salicin 6-phosphate (R04394, EC 2.7.1.-). Catalysed by sugar PTS system EIIA component: SFyv_3587.
- Salicin 6-phosphate => beta-D-Glucose 6-phosphate. Salicin 6-phosphate + H2O <=> Salicyl alcohol + beta-D-Glucose 6-phosphate (R05134, EC 3.2.1.86). Catalysed by 6-phospho-beta-glucosidase: SFyv_2195; 6-phospho-beta-glucosidase: SFyv_4189, SFyv_5401.
- Arbutin => Arbutin 6-phosphate. Protein N(pi)-phospho-L-histidine + Arbutin <=> Protein histidine + Arbutin 6-phosphate (R05132, EC 2.7.1.-). Catalysed by sugar PTS system EIIA component: SFyv_3587.
- Arbutin 6-phosphate => beta-D-Glucose 6-phosphate. Arbutin 6-phosphate + H2O <=> Hydroquinone + beta-D-Glucose 6-phosphate (R05133, EC 3.2.1.86). Catalysed by 6-phospho-beta-glucosidase: SFyv_2195; 6-phospho-beta-glucosidase: SFyv_4189, SFyv_5401.

## Compounds on the reference map, across all species
Pyruvate; Acetyl-CoA; D-Glucose; Acetate; Oxaloacetate; Thiamin diphosphate; Phosphoenolpyruvate; Acetaldehyde; D-Fructose 6-phosphate; D-Glucose 1-phosphate; Glycerone phosphate; D-Glyceraldehyde 3-phosphate; (S)-Lactate; 3-Phospho-D-glycerate; beta-D-Glucose; 3-Phospho-D-glyceroyl phosphate; alpha-D-Glucose; D-Fructose 1,6-bisphosphate; Ethanol; 2-Phospho-D-glycerate; alpha-D-Glucose 6-phosphate; 2,3-Bisphospho-D-glycerate; beta-D-Glucose 6-phosphate; Salicin; 2-(alpha-Hydroxyethyl)thiamine diphosphate; Arbutin; Arbutin 6-phosphate; Salicin 6-phosphate; Enzyme N6-(lipoyl)lysine; Enzyme N6-(dihydrolipoyl)lysine; [Dihydrolipoyllysine-residue acetyltransferase] S-acetyldihydrolipoyllysine

## Modules complete in this genome
- Glycolysis, core module involving three-carbon compounds (M00002)
- Gluconeogenesis, oxaloacetate => fructose-6P (M00003)
- Glycolysis (Embden-Meyerhof pathway), glucose => pyruvate (M00001)
- Pyruvate oxidation, pyruvate => acetyl-CoA (M00307)

## Related pathways
- Citrate cycle (TCA cycle); Pentose phosphate pathway; Starch and sucrose metabolism; Pyruvate metabolism; Propanoate metabolism; Carbon fixation by Calvin cycle
